AGORA2 Escherichia coli EC1735: Lipopolysaccharide biosynthesis
Organism: Escherichia coli EC1735
30 reactions and 33 genes.

1. 3-deoxy-D-manno-octulosonic-acid 8-phosphate synthease, reversible (KDOPSr), EC 2.5.1.55
   D-Arabinose 5-phosphate + H2O + Phosphoenolpyruvate <-> 3-Deoxy-D-manno-octulosonate 8-phosphate + phosphate  (cytosol)
   Genes: BE10_RS16965

2. 3-deoxy-manno-octulosonate-8-phosphatase (KDOPP), EC 3.1.3.45
   H2O + 3-Deoxy-D-manno-octulosonate 8-phosphate -> 3-Deoxy-D-manno-2-octulosonate + phosphate  (cytosol)
   Genes: BE10_RS06390

3. 3-deoxy-manno-octulosonate cytidylyltransferase (KDOCT2), EC 2.7.7.38
   CTP + 3-Deoxy-D-manno-2-octulosonate -> CMP-3-deoxy-D-manno-octulosonate + Diphosphate  (cytosol)
   Genes: (BE10_RS19675 or WP_000011613.1) or (BE10_RS15760 or WP_000890958.1 or WP_000922446.1 or BE10_RS23635)

4. 3-deoxy-D-manno-octulosonic acid transferase (CDOSKT), EC 2.4.99.13
   CMP-3-deoxy-D-manno-octulosonate + KDO-lipid IV(A) <-> CMP + H+ + KDO(2)-lipid IV(A)  (cytosol)

5. Endotoxin Synthesis (lauroyl transferase) (EDTXS1), EC 2.3.1.-
   Dodecanoyl-ACP (n-C12:0ACP) + KDO(2)-lipid IV(A) -> acyl carrier protein + KDO(2)-lipid IV(A) with laurate  (cytosol)
   Genes: BE10_RS01005 or BE10_RS00175 or BE10_RS13410 or BE10_RS18250

6. Endotoxin Synthesis (myristoyl transferase) (EDTXS2), EC 2.3.1.-
   KDO(2)-lipid IV(A) with laurate + Myristoyl-ACP (n-C14:0ACP) -> acyl carrier protein + KDO(2)-lipid (A)  (cytosol)

7. heptosyltransferase I (LPS core synthesis) (HEPT1), EC 2.4.1.-
   ADP-L-glycero-D-manno-heptose + KDO(2)-lipid (A) -> ADP + H+ + heptosyl-kdo2-lipidA  (cytosol)
   Genes: BE10_RS04300

8. heptosyltransferase II (LPS core synthesis) (HEPT2), EC 2.4.1.-
   ADP-L-glycero-D-manno-heptose + heptosyl-kdo2-lipidA -> ADP + H+ + heptosyl-heptosyl-kdo2-lipidA  (cytosol)
   Genes: BE10_RS04305

9. LPS heptose kinase I (LPS core synthesis) (HEPK1), EC 2.7.1.166
   ATP + heptosyl-heptosyl-kdo2-lipidA -> ADP + H+ + phospho-heptosyl-heptosyl-kdo2-lipidA  (cytosol)
   Genes: BE10_RS04270

10. heptosyltransferase III (LPS core synthesis) (HEPT3), EC 2.4.1.-
   ADP-L-glycero-D-manno-heptose + phospho-heptosyl-heptosyl-kdo2-lipidA -> ADP + H+ + heptosyl-phospho-heptosyl-heptosyl-kdo2-lipidA  (cytosol)
   Genes: BE10_RS04260

11. LPS heptose kinase II (LPS core synthesis) (HEPK2), EC 2.7.1.167
   ATP + heptosyl-phospho-heptosyl-heptosyl-kdo2-lipidA -> ADP + H+ + phospho-heptosyl-phospho-heptosyl-heptosyl-kdo2-lipidA  (cytosol)
   Genes: BE10_RS04280

12. 3-deoxy-D-manno-octulosonic acid transferase III (LPS core biosynthesis) (MOAT3C), EC 2.4.99.12
   CMP-3-deoxy-D-manno-octulosonate + phospho-heptosyl-phospho-heptosyl-heptosyl-kdo2-lipidA -> CMP + H+ + kdo-phospho-heptosyl-phospho-heptosyl-heptosyl-kdo2-lipidA  (cytosol)

13. rhamnosyltransferase I (LPS core biosynthesis) (RHAT1), EC 2.4.1.-
   dTDP-L-rhamnose + kdo-phospho-heptosyl-phospho-heptosyl-heptosyl-kdo2-lipidA -> dTDP + H+ + inner core oligosaccharide lipid A (E coli)  (cytosol)

14. glucosyltransferase I (LPS core synthesis) (GLCTR1), EC 2.4.1.-
   inner core oligosaccharide lipid A (E coli) + UDPglucose -> glucosyl-inner core oligosaccharide lipid A + H+ + UDP  (cytosol)
   Genes: BE10_RS04265

15. galactosyltransferase I (LPS core synthesis) (GALT1), EC 2.4.1.-
   glucosyl-inner core oligosaccharide lipid A + UDPglucose -> galactosyl-glucosyl-inner core oligosaccharide lipid A + H+ + UDP  (cytosol)

16. glucosyltransferase II (LPS core synthesis) (GLCTR2), EC 2.4.1.-
   galactosyl-glucosyl-inner core oligosaccharide lipid A + UDPglucose -> glucosyl-galactosyl-glucosyl-inner core oligosaccharide lipid A + H+ + UDP  (cytosol)
   Genes: BE10_RS04275

17. glucosyltransferase III (LPS core synthesis) (GLCTR3), EC 2.4.1.-
   glucosyl-galactosyl-glucosyl-inner core oligosaccharide lipid A + UDPglucose -> glucosyl-glucosyl-galactosyl-glucosyl-inner core oligosaccharide lipid A + H+ + UDP  (cytosol)

18. heptosyltransferase IV (LPS core synthesis) (HEPT4), EC 2.4.1.56
   ADP-L-glycero-D-manno-heptose + glucosyl-glucosyl-galactosyl-glucosyl-inner core oligosaccharide lipid A -> ADP + core oligosaccharide lipid A + H+  (cytosol)
   Genes: BE10_RS04290

19. 3-deoxy-D-manno-octulosonic acid transferase (MOAT), EC 2.4.99.12
   CMP-3-deoxy-D-manno-octulosonate + 2,3,23-Tetrakis(beta-hydroxymyristoyl)-D-glucosaminyl-1,6-beta-D-glucosamine 1,4-bisphosphate -> CMP + H+ + KDO-lipid IV(A)  (cytosol)

20. sedoheptulose 7-phosphate isomerase (reversible) (S7PIr), EC 5.3.1.-
   Sedoheptulose 7-phosphate <-> D-Glycero-D-manno-heptose 7-phosphate  (cytosol)

21. D-glycero-D-manno-heptose 7-phosphate kinase (GMHEPK), EC 2.7.1.167, 2.7.7.70
   ATP + D-Glycero-D-manno-heptose 7-phosphate -> ADP + D-Glycero-D-manno-heptose 1,7-bisphosphate + H+  (cytosol)

22. D-glycero-D-manno-heptose 1,7-bisphosphate phosphatase (GMHEPPA), EC 3.1.3.82, 3.1.3.83
   D-Glycero-D-manno-heptose 1,7-bisphosphate + H2O -> D-Glycero-D-manno-heptose 1-phosphate + phosphate  (cytosol)
   Genes: BE10_RS23505 or WP_001302045.1

23. D-glycero-D-manno-hepose 1-phosphate adenyltransferase (GMHEPAT), EC 2.7.1.167, 2.7.7.70
   ATP + D-Glycero-D-manno-heptose 1-phosphate + H+ -> ADP-D-glycero-D-manno-heptose + Diphosphate  (cytosol)

24. ADP-D-glycero-D-manno-heptose epimerase (AGMHE), EC 5.1.3.20
   ADP-D-glycero-D-manno-heptose -> ADP-L-glycero-D-manno-heptose  (cytosol)
   Genes: BE10_RS04310 or (WP_072140345.1 or WP_001465254.1)

25. dTDP-4-dehydrorhamnose reductase, reversible (TDPDRRr), EC 1.1.1.133
   dTDP-4-dehydro-6-deoxy-L-mannose(2-) + H+ + NADPH <-> dTDP-L-rhamnose + NADP+  (cytosol)

26. UDP-3-O-acetylglucosamine deacetylase (UHGADA), EC 3.5.1.108
   H2O + UDP-3-O-(3-hydroxytetradecanoyl)-N-acetylglucosamine -> Acetate + UDP-3-O-(3-hydroxytetradecanoyl)-D-glucosamine  (cytosol)
   Genes: BE10_RS23995 or WP_000595482.1

27. UDP-3-O-(3-hydroxymyristoyl)glucosamine acyltransferase (U23GAAT), EC 2.3.1.191
   (R)-3-Hydroxytetradecanoyl-[acyl-carrier protein] + UDP-3-O-(3-hydroxytetradecanoyl)-D-glucosamine -> acyl carrier protein + H+ + UDP-2,3-bis(3-hydroxytetradecanoyl)glucosamine  (cytosol)
   Genes: BE10_RS23615

28. Lipid A disaccaride synthase (LPADSS), EC 2.4.1.182
   2,3-Bis(3-hydroxytetradecanoyl)-beta-D-glucosaminyl 1-phosphate + UDP-2,3-bis(3-hydroxytetradecanoyl)glucosamine -> H+ + Lipid A Disaccharide + UDP  (cytosol)
   Genes: BE10_RS23600 or WP_000139661.1

29. Tetraacyldisaccharide 4kinase (TDSK), EC 2.7.1.130
   ATP + Lipid A Disaccharide -> ADP + H+ + 2,3,23-Tetrakis(beta-hydroxymyristoyl)-D-glucosaminyl-1,6-beta-D-glucosamine 1,4-bisphosphate  (cytosol)
   Genes: WP_000570541.1 or BE10_RS19690

30. UDP-sugar hydrolase (USHD), EC 3.6.1.45
   H2O + UDP-2,3-bis(3-hydroxytetradecanoyl)glucosamine -> 2 H+ + 2,3-Bis(3-hydroxytetradecanoyl)-beta-D-glucosaminyl 1-phosphate + UMP  (cytosol)
   Genes: BE10_RS21720